A KEGG organism pathway
Organism: Nocardioides seonyuensis (Prokaryotes > Bacteria > Actinomycetota > Nocardioides)
The steps and any description are KEGG's general ones. This genome's genes are matched to them by orthology.
Only part of this genome's gene assignments is listed here. (part 1 of 2)

Reaction sequence 1:
1. beta-D-Glucose 6-phosphate <=> D-Glucono-1,5-lactone 6-phosphate. beta-D-Glucose 6-phosphate + NADP+ <=> D-Glucono-1,5-lactone 6-phosphate + NADPH + H+ (R02736, EC 1.1.1.363, 1.1.1.49). Catalysed by glucose-6-phosphate 1-dehydrogenase: EXE58_18150. Alternatively: beta-D-Glucose 6-phosphate + NAD+ <=> D-Glucono-1,5-lactone 6-phosphate + NADH + H+ (R10907, EC 1.1.1.363). Catalysed by glucose-6-phosphate 1-dehydrogenase: EXE58_18150.
2. D-Glucono-1,5-lactone 6-phosphate <=> 6-Phospho-D-gluconate. D-Glucono-1,5-lactone 6-phosphate + H2O <=> 6-Phospho-D-gluconate (R02035, EC 3.1.1.31). Catalysed by 6-phosphogluconolactonase: pgl (EXE58_18160).
3. 6-Phospho-D-gluconate <=> D-Ribulose 5-phosphate. 6-Phospho-D-gluconate + NADP+ <=> D-Ribulose 5-phosphate + CO2 + NADPH + H+ (R01528, EC 1.1.1.44). Catalysed by 6-phosphogluconate dehydrogenase: gnd (EXE58_08005). Alternatively: 6-Phospho-D-gluconate + NAD+ <=> D-Ribulose 5-phosphate + CO2 + NADH + H+ (R10221, EC 1.1.1.343). Catalysed by 6-phosphogluconate dehydrogenase: gnd.
4. D-Ribulose 5-phosphate <=> D-Xylulose 5-phosphate (R01529, EC 5.1.3.1). Catalysed by ribulose-phosphate 3-epimerase: rpe (EXE58_17050).
5. From the product of step 3: D-Ribulose 5-phosphate <=> D-Ribose 5-phosphate. D-Ribose 5-phosphate <=> D-Ribulose 5-phosphate (R01056, EC 5.3.1.6). Catalysed by ribose 5-phosphate isomerase B: EXE58_01775.
6. D-Ribose 5-phosphate + D-Xylulose 5-phosphate <=> Sedoheptulose 7-phosphate + D-Glyceraldehyde 3-phosphate. Sedoheptulose 7-phosphate + D-Glyceraldehyde 3-phosphate <=> D-Ribose 5-phosphate + D-Xylulose 5-phosphate (R01641, EC 2.2.1.1). Catalysed by transketolase: EXE58_18135.
7. Sedoheptulose 7-phosphate + D-Glyceraldehyde 3-phosphate <=> D-Erythrose 4-phosphate + D-Fructose 6-phosphate (R08575, EC 2.2.1.2). Catalysed by transaldolase: tal (EXE58_18140).
8. D-Erythrose 4-phosphate + D-Xylulose 5-phosphate <=> D-Fructose 6-phosphate + D-Glyceraldehyde 3-phosphate. D-Fructose 6-phosphate + D-Glyceraldehyde 3-phosphate <=> D-Erythrose 4-phosphate + D-Xylulose 5-phosphate (R01067, EC 2.2.1.1). Catalysed by transketolase: EXE58_18135.
9. D-Fructose 6-phosphate <=> alpha-D-Glucose 6-phosphate. alpha-D-Glucose 6-phosphate <=> D-Fructose 6-phosphate (R13199, EC 5.3.1.9). Catalysed by glucose-6-phosphate isomerase: EXE58_18145.
10. alpha-D-Glucose 6-phosphate <=> beta-D-Glucose 6-phosphate (R02739, EC 5.3.1.9). Catalysed by glucose-6-phosphate isomerase: EXE58_18145.

Reaction sequence 2:
1. Nitrate <=> Nitrite. Nitrite + Acceptor + H2O <=> Nitrate + Reduced acceptor (R00798, EC 1.7.99.-). Catalysed by nitrate reductase / nitrite oxidoreductase, alpha subunit: EXE58_04385; nitrate reductase / nitrite oxidoreductase, beta subunit: narH (EXE58_04380); assimilatory nitrate reductase catalytic subunit: EXE58_06480; nitrate reductase gamma subunit: narI (EXE58_04370). Alternatively: Nitrate + Hydroquinone <=> Nitrite + Quinone + H2O (R09497, EC 1.7.5.1). Catalysed by nitrate reductase / nitrite oxidoreductase, alpha subunit: EXE58_04385; nitrate reductase / nitrite oxidoreductase, beta subunit: narH; nitrate reductase gamma subunit: narI.
2. Nitrite <=> Ammonia. Ammonia + 3 NAD+ + 2 H2O <=> Nitrite + 3 NADH + 3 H+ (R00787, EC 1.7.1.15). Catalysed by nitrite reductase (NADH) large subunit: nirB (EXE58_06400); nitrite reductase (NADH) small subunit: nirD (EXE58_06395).

Reaction sequence 3 (genes listed for only part of it):
1. CO2 + D-Ribulose 1,5-bisphosphate <=> 3-Phospho-D-glycerate. Reaction R00024.
2. 3-Phospho-D-glycerate <=> 3-Phospho-D-glyceroyl phosphate. ATP + 3-Phospho-D-glycerate <=> ADP + 3-Phospho-D-glyceroyl phosphate (R01512, EC 2.7.2.3). Catalysed by phosphoglycerate kinase: EXE58_18185.
3. 3-Phospho-D-glyceroyl phosphate <=> D-Glyceraldehyde 3-phosphate. D-Glyceraldehyde 3-phosphate + Orthophosphate + NAD+ <=> 3-Phospho-D-glyceroyl phosphate + NADH + H+ (R01061, EC 1.2.1.12). Catalysed by glyceraldehyde 3-phosphate dehydrogenase (phosphorylating): gap (EXE58_18190).
4. D-Glyceraldehyde 3-phosphate <=> Glycerone phosphate (R01015, EC 5.3.1.1). Catalysed by triosephosphate isomerase (TIM): EXE58_18180.
5. D-Glyceraldehyde 3-phosphate + Glycerone phosphate <=> D-Fructose 1,6-bisphosphate. D-Fructose 1,6-bisphosphate <=> Glycerone phosphate + D-Glyceraldehyde 3-phosphate (R01068, EC 4.1.2.13). Catalysed by fructose-bisphosphate aldolase, class II: fbaA (EXE58_10015).
6. D-Fructose 1,6-bisphosphate <=> D-Fructose 6-phosphate. D-Fructose 1,6-bisphosphate + H2O <=> D-Fructose 6-phosphate + Orthophosphate (R00762, EC 3.1.3.11). Catalysed by fructose-1,6-bisphosphatase II: glpX (EXE58_02915).
7. D-Fructose 6-phosphate + D-Glyceraldehyde 3-phosphate <=> D-Erythrose 4-phosphate + D-Xylulose 5-phosphate. Reaction R01067 (EXE58_18135), as in step 8 of reaction sequence 1.
8. D-Erythrose 4-phosphate + Glycerone phosphate <=> Sedoheptulose 1,7-bisphosphate. Sedoheptulose 1,7-bisphosphate <=> Glycerone phosphate + D-Erythrose 4-phosphate (R01829, EC 4.1.2.13). Catalysed by fructose-bisphosphate aldolase, class II: fbaA.
9. From the product of step 7: D-Erythrose 4-phosphate + D-Fructose 6-phosphate <=> Sedoheptulose 7-phosphate + D-Glyceraldehyde 3-phosphate. Reaction R08575 (tal), as in step 7 of reaction sequence 1.
10. From the product of step 8: Sedoheptulose 1,7-bisphosphate <=> Sedoheptulose 7-phosphate. Reaction R01845.
11. Sedoheptulose 7-phosphate + D-Glyceraldehyde 3-phosphate <=> D-Ribose 5-phosphate + D-Xylulose 5-phosphate. Reaction R01641 (EXE58_18135), as in step 6 of reaction sequence 1.
12. D-Ribose 5-phosphate <=> D-Ribulose 5-phosphate. Reaction R01056 (EXE58_01775), as in step 5 of reaction sequence 1.
13. From the product of step 11: D-Xylulose 5-phosphate <=> D-Ribulose 5-phosphate. Reaction R01529 (rpe), as in step 4 of reaction sequence 1.
14. D-Ribulose 5-phosphate <=> D-Ribulose 1,5-bisphosphate. Reaction R01523.

Reaction sequence 4 (genes listed for only part of it):
1. Acetyl-CoA <=> Pyruvate. 2 Reduced ferredoxin + Acetyl-CoA + CO2 + 2 H+ <=> 2 Oxidized ferredoxin + Pyruvate + CoA (R01196, EC 1.2.7.11). Catalysed by 2-oxoglutarate/2-oxoacid ferredoxin oxidoreductase subunit alpha: EXE58_05030; 2-oxoglutarate/2-oxoacid ferredoxin oxidoreductase subunit beta: EXE58_05035.
2. Pyruvate <=> Phosphoenolpyruvate. ATP + Pyruvate + Orthophosphate <=> AMP + Phosphoenolpyruvate + Diphosphate (R00206, EC 2.7.9.1). Catalysed by pyruvate, orthophosphate dikinase: EXE58_14400.
3. Phosphoenolpyruvate <=> Oxaloacetate. Reaction R00345.
4. Oxaloacetate <=> (S)-Malate. (S)-Malate + NAD+ <=> Oxaloacetate + NADH + H+ (R00342, EC 1.1.1.37). Catalysed by malate dehydrogenase: EXE58_12555.
5. (S)-Malate <=> Fumarate. (S)-Malate <=> Fumarate + H2O (R01082, EC 4.2.1.2). Catalysed by fumarate hydratase, class I: EXE58_03005; fumarate hydratase, class II: EXE58_03020.
6. Fumarate <=> Succinate. Quinone + Succinate <=> Hydroquinone + Fumarate (R02164, EC 1.3.5.1). Catalysed by succinate dehydrogenase flavoprotein subunit: EXE58_12625; succinate dehydrogenase iron-sulfur subunit: EXE58_12620.
7. Succinate <=> Succinyl-CoA. ATP + Succinate + CoA <=> ADP + Orthophosphate + Succinyl-CoA (R00405, EC 6.2.1.5). Catalysed by succinyl-CoA synthetase alpha subunit: sucD (EXE58_12515); succinyl-CoA synthetase beta subunit: sucC (EXE58_12510).
8. Succinyl-CoA <=> 2-Oxoglutarate. 2 Reduced ferredoxin + Succinyl-CoA + CO2 + 2 H+ <=> 2 Oxidized ferredoxin + 2-Oxoglutarate + CoA (R01197, EC 1.2.7.11, 1.2.7.3). Catalysed by 2-oxoglutarate/2-oxoacid ferredoxin oxidoreductase subunit alpha: EXE58_05030; 2-oxoglutarate/2-oxoacid ferredoxin oxidoreductase subunit beta: EXE58_05035.
9. 2-Oxoglutarate <=> Isocitrate. Isocitrate + NADP+ <=> 2-Oxoglutarate + CO2 + NADPH + H+ (R00267, EC 1.1.1.42). Catalysed by isocitrate dehydrogenase: EXE58_12580.
10. Isocitrate <=> cis-Aconitate. Isocitrate <=> cis-Aconitate + H2O (R01900, EC 4.2.1.3). Catalysed by aconitate hydratase: EXE58_16815.
11. cis-Aconitate <=> Citrate. Citrate <=> cis-Aconitate + H2O (R01325, EC 4.2.1.3). Catalysed by aconitate hydratase: EXE58_16815.
12. Citrate <=> (3S)-Citryl-CoA. Reaction R01322.
13. (3S)-Citryl-CoA <=> Oxaloacetate + Acetyl-CoA. Reaction R00354.

Reaction sequence 5 (genes listed for only part of it):
1. Phenylacetic acid <=> Phenylacetyl-CoA. Reaction R02539.
2. Phenylacetyl-CoA <=> 2-(1,2-Epoxy-1,2-dihydrophenyl)acetyl-CoA. Phenylacetyl-CoA + Oxygen + NADPH + H+ <=> 2-(1,2-Epoxy-1,2-dihydrophenyl)acetyl-CoA + H2O + NADP+ (R09838, EC 1.14.13.149). Catalysed by ring-1,2-phenylacetyl-CoA epoxidase subunit PaaA: paaA (EXE58_13855); ring-1,2-phenylacetyl-CoA epoxidase subunit PaaC: paaI (EXE58_13865); ring-1,2-phenylacetyl-CoA epoxidase subunit PaaD: paaJ (EXE58_13870); ring-1,2-phenylacetyl-CoA epoxidase subunit PaaE: paaK (EXE58_13875).
3. 2-(1,2-Epoxy-1,2-dihydrophenyl)acetyl-CoA <=> 2-Oxepin-2(3H)-ylideneacetyl-CoA (R09837, EC 5.3.3.18). Catalysed by 2-(1,2-epoxy-1,2-dihydrophenyl)acetyl-CoA isomerase: EXE58_02555.
4. 2-Oxepin-2(3H)-ylideneacetyl-CoA <=> 3-Oxo-5,6-dehydrosuberyl-CoA semialdehyde. 2-Oxepin-2(3H)-ylideneacetyl-CoA + H2O <=> 3-Oxo-5,6-dehydrosuberyl-CoA semialdehyde (R09836, EC 3.3.2.12). Catalysed by oxepin-CoA hydrolase / 3-oxo-5,6-dehydrosuberyl-CoA semialdehyde dehydrogenase: paaZ (EXE58_13850).
5. 3-Oxo-5,6-dehydrosuberyl-CoA semialdehyde <=> 3-Oxo-5,6-dehydrosuberyl-CoA. 3-Oxo-5,6-dehydrosuberyl-CoA semialdehyde + NADP+ + H2O <=> 3-Oxo-5,6-dehydrosuberyl-CoA + NADPH + H+ (R09820, EC 1.2.1.91). Catalysed by oxepin-CoA hydrolase / 3-oxo-5,6-dehydrosuberyl-CoA semialdehyde dehydrogenase: paaZ.
6. 3-Oxo-5,6-dehydrosuberyl-CoA <=> 5-Carboxy-2-pentenoyl-CoA. 3-Oxo-5,6-dehydrosuberyl-CoA + CoA <=> 5-Carboxy-2-pentenoyl-CoA + Acetyl-CoA (R09839, EC 2.3.1.223). Catalysed by 2-(1,2-epoxy-1,2-dihydrophenyl)acetyl-CoA isomerase: EXE58_02555.
7. 5-Carboxy-2-pentenoyl-CoA <=> (3S)-3-Hydroxyadipyl-CoA. 5-Carboxy-2-pentenoyl-CoA + H2O <=> (3S)-3-Hydroxyadipyl-CoA (R06942, EC 4.2.1.17). Catalysed by enoyl-CoA hydratase: EXE58_13570, EXE58_14495; 3-hydroxyacyl-CoA dehydrogenase / enoyl-CoA hydratase / 3-hydroxybutyryl-CoA epimerase: EXE58_08930.
8. (3S)-3-Hydroxyadipyl-CoA <=> 3-Oxoadipyl-CoA. (3S)-3-Hydroxyadipyl-CoA + NAD+ <=> 3-Oxoadipyl-CoA + NADH + H+ (R06941, EC 1.1.1.157, 1.1.1.35). Catalysed by 3-hydroxyacyl-CoA dehydrogenase: EXE58_09390; 3-hydroxybutyryl-CoA dehydrogenase: EXE58_13760, EXE58_14315, EXE58_14320; 3-hydroxyacyl-CoA dehydrogenase / enoyl-CoA hydratase / 3-hydroxybutyryl-CoA epimerase: EXE58_08930.
9. 3-Oxoadipyl-CoA <=> Succinyl-CoA. Succinyl-CoA + Acetyl-CoA <=> CoA + 3-Oxoadipyl-CoA (R00829, EC 2.3.1.16, 2.3.1.174). Catalysed by acetyl-CoA acyltransferase: EXE58_16885; 3-oxoadipyl-CoA thiolase: pcaF (EXE58_13750).

Reaction sequence 6 (genes listed for only part of it):
1. 5-Amino-6-(1-D-ribitylamino)uracil <=> 5-Amino-5-(4-hydroxybenzyl)-6-(D-ribitylimino)-5,6-dihydrouracil. 5-Amino-6-(1-D-ribitylamino)uracil + L-Tyrosine + S-Adenosyl-L-methionine <=> 5-Amino-5-(4-hydroxybenzyl)-6-(D-ribitylimino)-5,6-dihydrouracil + Iminoglycine + L-Methionine + 5'-Deoxyadenosine (R12161, EC 2.5.1.147). Catalysed by FO synthase: EXE58_11165.
2. 5-Amino-5-(4-hydroxybenzyl)-6-(D-ribitylimino)-5,6-dihydrouracil <=> 7,8-Didemethyl-8-hydroxy-5-deazariboflavin. 5-Amino-5-(4-hydroxybenzyl)-6-(D-ribitylimino)-5,6-dihydrouracil + S-Adenosyl-L-methionine <=> 7,8-Didemethyl-8-hydroxy-5-deazariboflavin + Ammonia + L-Methionine + 5'-Deoxyadenosine (R12162, EC 4.3.1.32). Catalysed by FO synthase: EXE58_11165.
3. New starting compound: (2S)-2-Phospholactate <=> (2S)-Lactyl-2-diphospho-5'-guanosine. (2S)-2-Phospholactate + GTP <=> (2S)-Lactyl-2-diphospho-5'-guanosine + Diphosphate (R09397, EC 2.7.7.68). Catalysed by 2-phospho-L-lactate/phosphoenolpyruvate guanylyltransferase: EXE58_01085, EXE58_11170.
4. (2S)-Lactyl-2-diphospho-5'-guanosine + 7,8-Didemethyl-8-hydroxy-5-deazariboflavin <=> Coenzyme F420-0. Reaction R09398.
5. Coenzyme F420-0 <=> Coenzyme F420-1. Coenzyme F420-0 + GTP + L-Glutamate <=> Coenzyme F420-1 + GDP + Orthophosphate (R09399, EC 6.3.2.31). Catalysed by coenzyme F420-0:L-glutamate ligase / coenzyme F420-1:gamma-L-glutamate ligase: cofE (EXE58_13190).
6. Coenzyme F420-1 <=> Coenzyme F420. Coenzyme F420-1 + GTP + L-Glutamate <=> Coenzyme F420 + GDP + Orthophosphate (R09400, EC 6.3.2.34). Catalysed by coenzyme F420-0:L-glutamate ligase / coenzyme F420-1:gamma-L-glutamate ligase: cofE.

Reaction sequence 7 (genes listed for only part of it):
1. Sulfate <=> Adenylyl sulfate. ATP + Sulfate <=> Diphosphate + Adenylyl sulfate (R00529, EC 2.7.7.4). Catalysed by sulfate adenylyltransferase subunit 1: cysN (EXE58_10665); sulfate adenylyltransferase subunit 2: cysD (EXE58_10670).
2. Adenylyl sulfate <=> 3'-Phosphoadenylyl sulfate. Reaction R00509.
3. 3'-Phosphoadenylyl sulfate <=> Sulfite. Thioredoxin + 3'-Phosphoadenylyl sulfate <=> Thioredoxin disulfide + Sulfite + Adenosine 3',5'-bisphosphate (R02021, EC 1.8.4.8). Catalysed by phosphoadenosine phosphosulfate reductase: EXE58_16185.
4. Sulfite <=> Hydrogen sulfide. Hydrogen sulfide + 6 Oxidized ferredoxin + 3 H2O <=> Sulfite + 6 Reduced ferredoxin + 6 H+ (R00859, EC 1.8.7.1). Catalysed by sulfite reductase (ferredoxin): EXE58_16195.

Reaction sequence 8 (genes listed for only part of it):
1. Nitrate <=> Nitrite. Reaction R00798 (EXE58_04385, narH, EXE58_06480, narI), as in step 1 of reaction sequence 2.
2. Nitrite <=> Nitric oxide. Nitric oxide + H2O + Ferricytochrome c <=> Nitrite + Ferrocytochrome c + H+ (R00783, EC 1.7.2.1). Catalysed by nitrite reductase (NO-forming): EXE58_15025. Alternatively: Nitric oxide + H2O + Oxidized azurin <=> Nitrite + Reduced azurin + H+ (R00785, EC 1.7.2.1). Catalysed by nitrite reductase (NO-forming): EXE58_15025.
3. Nitric oxide <=> Nitrous oxide. Reaction R00294.
4. Nitrous oxide <=> Nitrogen. Reaction R02804.

Further reactions:
Acetyl-CoA <=> Malonyl-CoA. ATP + Acetyl-CoA + HCO3- <=> ADP + Orthophosphate + Malonyl-CoA (R00742, EC 6.4.1.2). Catalysed by acetyl-CoA/propionyl-CoA/long-chain acyl-CoA carboxylase, biotin carboxylase, biotin carboxyl carrier protein: EXE58_07755, EXE58_12850; acetyl-CoA/propionyl-CoA carboxylase carboxyl transferase subunit: EXE58_15080.
3-Hydroxypropionyl-CoA <=> Propenoyl-CoA. 3-Hydroxypropionyl-CoA <=> Propenoyl-CoA + H2O (R03045, EC 4.2.1.17). Catalysed by enoyl-CoA hydratase: EXE58_13570, EXE58_14495; 3-hydroxyacyl-CoA dehydrogenase / enoyl-CoA hydratase / 3-hydroxybutyryl-CoA epimerase: EXE58_08930.
Propanoyl-CoA <=> (S)-Methylmalonyl-CoA. ATP + Propanoyl-CoA + HCO3- <=> ADP + Orthophosphate + (S)-Methylmalonyl-CoA (R01859, EC 6.4.1.3). Catalysed by acetyl-CoA/propionyl-CoA/long-chain acyl-CoA carboxylase, biotin carboxylase, biotin carboxyl carrier protein: EXE58_07755, EXE58_12850; acetyl-CoA/propionyl-CoA carboxylase carboxyl transferase subunit: EXE58_15080; propionyl-CoA/long-chain acyl-CoA carboxylase carboxyl transferase subunit: EXE58_12945.
(S)-Methylmalonyl-CoA <=> (R)-Methylmalonyl-CoA. (R)-Methylmalonyl-CoA <=> (S)-Methylmalonyl-CoA (R02765, EC 5.1.99.1). Catalysed by methylmalonyl-CoA/ethylmalonyl-CoA epimerase: mce (EXE58_14370).
(R)-Methylmalonyl-CoA <=> Succinyl-CoA (R00833, EC 5.4.99.2). Catalysed by methylmalonyl-CoA mutase: EXE58_12640, scpA (EXE58_12645).
L-Malyl-CoA <=> Acetyl-CoA + Glyoxylate (R00473, EC 4.1.3.24). Catalysed by malyl-CoA/(S)-citramalyl-CoA lyase: EXE58_09730.
Propanoyl-CoA <=> L-erythro-3-Methylmalyl-CoA. Propanoyl-CoA + Glyoxylate <=> L-erythro-3-Methylmalyl-CoA (R00934, EC 4.1.3.24). Catalysed by malyl-CoA/(S)-citramalyl-CoA lyase: EXE58_09730.
L-erythro-3-Methylmalyl-CoA <=> 2-Methylfumaryl-CoA. L-erythro-3-Methylmalyl-CoA <=> 2-Methylfumaryl-CoA + H2O (R05076, EC 4.2.1.148). Catalysed by 2-methylfumaryl-CoA hydratase: EXE58_13390.
(3S)-Citramalyl-CoA <=> Acetyl-CoA + Pyruvate (R00237, EC 4.1.3.25). Catalysed by malyl-CoA/(S)-citramalyl-CoA lyase: EXE58_09730.
Crotonoyl-CoA <=> (S)-3-Hydroxybutanoyl-CoA. (S)-3-Hydroxybutanoyl-CoA <=> Crotonoyl-CoA + H2O (R03026, EC 4.2.1.17). Catalysed by enoyl-CoA hydratase: EXE58_13570, EXE58_14495; 3-hydroxyacyl-CoA dehydrogenase / enoyl-CoA hydratase / 3-hydroxybutyryl-CoA epimerase: EXE58_08930.
(S)-3-Hydroxybutanoyl-CoA <=> Acetoacetyl-CoA. (S)-3-Hydroxybutanoyl-CoA + NAD+ <=> Acetoacetyl-CoA + NADH + H+ (R01975, EC 1.1.1.35). Catalysed by 3-hydroxyacyl-CoA dehydrogenase: EXE58_09390; 3-hydroxyacyl-CoA dehydrogenase / enoyl-CoA hydratase / 3-hydroxybutyryl-CoA epimerase: EXE58_08930.
Acetoacetyl-CoA <=> Acetyl-CoA. 2 Acetyl-CoA <=> CoA + Acetoacetyl-CoA (R00238, EC 2.3.1.16, 2.3.1.9). Catalysed by acetyl-CoA C-acetyltransferase: EXE58_01840, EXE58_08925, EXE58_11175, EXE58_14375, EXE58_16915; acetyl-CoA acyltransferase: EXE58_16885.
(2S)-Ethylmalonyl-CoA <=> (2R)-Ethylmalonyl-CoA (R09979, EC 5.1.99.1). Catalysed by methylmalonyl-CoA/ethylmalonyl-CoA epimerase: mce.
Oxaloacetate + Acetyl-CoA <=> Citrate. Citrate + CoA <=> Acetyl-CoA + H2O + Oxaloacetate (R00351, EC 2.3.3.1). Catalysed by citrate synthase: EXE58_11325.
Isocitrate <=> Oxalosuccinate. Isocitrate + NADP+ <=> Oxalosuccinate + NADPH + H+ (R01899, EC 1.1.1.42). Catalysed by isocitrate dehydrogenase: EXE58_12580.
Oxalosuccinate <=> 2-Oxoglutarate. Oxalosuccinate <=> 2-Oxoglutarate + CO2 (R00268, EC 1.1.1.42). Catalysed by isocitrate dehydrogenase: EXE58_12580.
2-Oxoglutarate <=> L-Glutamate. L-Glutamate + NADP+ + H2O <=> 2-Oxoglutarate + Ammonia + NADPH + H+ (R00248, EC 1.4.1.13, 1.4.1.4). Catalysed by glutamate dehydrogenase (NADP+): EXE58_12980; glutamate synthase (NADPH) large chain: gltB (EXE58_16315); glutamate synthase (NADPH) small chain: EXE58_16320.
5-Aminopentanoate <=> 5-Oxopentanoate. 5-Aminopentanoate + 2-Oxoglutarate <=> 5-Oxopentanoate + L-Glutamate (R02274, EC 2.6.1.48). Catalysed by 4-aminobutyrate aminotransferase / (S)-3-amino-2-methylpropionate transaminase / 5-aminovalerate transaminase: gabT (EXE58_05845).
5-Oxopentanoate <=> Glutarate. 5-Oxopentanoate + NAD+ + H2O <=> Glutarate + NADH + H+ (R02401, EC 1.2.1.20). Catalysed by succinate-semialdehyde dehydrogenase / glutarate-semialdehyde dehydrogenase: EXE58_05850, EXE58_12265.
(S)-2-Hydroxyglutarate <=> 2-Oxoglutarate. (S)-2-Hydroxyglutarate + Quinone <=> 2-Oxoglutarate + Hydroquinone (R12217, EC 1.1.5.13). Catalysed by (S)-2-hydroxyglutarate dehydrogenase: lhgO (EXE58_15390).
Glutaryl-CoA <=> Crotonoyl-CoA. Glutaryl-CoA + Electron-transferring flavoprotein <=> Crotonoyl-CoA + Reduced electron-transferring flavoprotein + CO2 (R02488, EC 1.3.8.6). Catalysed by glutaryl-CoA dehydrogenase: EXE58_13770.
Glycine <=> L-Serine. 5,10-Methylenetetrahydrofolate + Glycine + H2O <=> Tetrahydrofolate + L-Serine (R00945, EC 2.1.2.1). Catalysed by glycine hydroxymethyltransferase: EXE58_16200.
D-Glycerate <=> 2-Phospho-D-glycerate. D-Glycerate + ATP <=> 2-Phospho-D-glycerate + ADP (R08572, EC 2.7.1.165). Catalysed by glycerate 2-kinase: EXE58_00565, EXE58_11890.
2-Phospho-D-glycerate <=> Phosphoenolpyruvate. 2-Phospho-D-glycerate <=> Phosphoenolpyruvate + H2O (R00658, EC 4.2.1.11). Catalysed by enolase 1/2/3: EXE58_03390.
trans-Cinnamate <=> cis-3-(3-Carboxyethenyl)-3,5-cyclohexadiene-1,2-diol. trans-Cinnamate + Oxygen + NADH + H+ <=> cis-3-(3-Carboxyethenyl)-3,5-cyclohexadiene-1,2-diol + NAD+ (R06783, EC 1.14.12.19). Catalysed by 3-phenylpropionate/trans-cinnamate dioxygenase ferredoxin reductase component: EXE58_00275, EXE58_13690; 3-phenylpropionate/trans-cinnamate dioxygenase ferredoxin component: EXE58_18080.
Acetate <=> Acetyl phosphate. ATP + Acetate <=> ADP + Acetyl phosphate (R00315, EC 2.7.2.1). Catalysed by acetate kinase: EXE58_10190.
Acetate <=> Acetyl-CoA. ATP + Acetate + CoA <=> AMP + Diphosphate + Acetyl-CoA (R00235, EC 6.2.1.1). Catalysed by acetyl-CoA synthetase: acs (EXE58_06500), EXE58_10935, EXE58_14715.
10-Formyltetrahydrofolate <=> 5,10-Methenyltetrahydrofolate. 5,10-Methenyltetrahydrofolate + H2O <=> 10-Formyltetrahydrofolate + H+ (R01655, EC 3.5.4.9). Catalysed by methylenetetrahydrofolate dehydrogenase (NADP+) / methenyltetrahydrofolate cyclohydrolase: EXE58_12545.
5,10-Methenyltetrahydrofolate <=> 5,10-Methylenetetrahydrofolate. 5,10-Methylenetetrahydrofolate + NADP+ <=> 5,10-Methenyltetrahydrofolate + NADPH (R01220, EC 1.5.1.5). Catalysed by methylenetetrahydrofolate dehydrogenase (NADP+) / methenyltetrahydrofolate cyclohydrolase: EXE58_12545.
5,10-Methylenetetrahydrofolate <=> 5-Methyltetrahydrofolate. 5-Methyltetrahydrofolate + NAD+ <=> 5,10-Methylenetetrahydrofolate + NADH + H+ (R07168, EC 1.5.1.54). Catalysed by methylenetetrahydrofolate reductase (NADH): metF (EXE58_00210).
(2R)-O-Phospho-3-sulfolactate <=> (2R)-3-Sulfolactate. (2R)-O-Phospho-3-sulfolactate + H2O <=> (2R)-3-Sulfolactate + Orthophosphate (R05789, EC 3.1.3.71). Catalysed by 2-phosphosulfolactate phosphatase: EXE58_07665.
(2R)-3-Sulfolactate <=> 3-Sulfopyruvate. (2R)-3-Sulfolactate + NAD+ <=> 3-Sulfopyruvate + NADH + H+ (R07136, EC 1.1.1.37). Catalysed by malate dehydrogenase: EXE58_12555.
L-Aspartate <=> 4-Phospho-L-aspartate. ATP + L-Aspartate <=> ADP + 4-Phospho-L-aspartate (R00480, EC 2.7.2.4). Catalysed by aspartate kinase: EXE58_06695.
4-Phospho-L-aspartate <=> L-Aspartate 4-semialdehyde. L-Aspartate 4-semialdehyde + Orthophosphate + NADP+ <=> 4-Phospho-L-aspartate + NADPH + H+ (R02291, EC 1.2.1.11). Catalysed by aspartate-semialdehyde dehydrogenase: EXE58_06690.
3-Oxopropanoate <=> Acetyl-CoA. 3-Oxopropanoate + CoA + NAD+ <=> Acetyl-CoA + CO2 + NADH + H+ (R00705, EC 1.2.1.18, 1.2.1.27). Catalysed by malonate-semialdehyde dehydrogenase (acetylating) / methylmalonate-semialdehyde dehydrogenase: EXE58_07285.
3-Oxopropanoate <=> Acetyl-CoA. 3-Oxopropanoate + CoA + NADP+ <=> Acetyl-CoA + CO2 + NADPH + H+ (R00706, EC 1.2.1.18). Catalysed by malonate-semialdehyde dehydrogenase (acetylating) / methylmalonate-semialdehyde dehydrogenase: EXE58_07285.
Thiosulfate <=> Tetrathionate. 2 Thiosulfate + Decylubiquinone <=> Tetrathionate + Decylubiquinol (R07177, EC 1.8.5.2). Catalysed by thiosulfate dehydrogenase (quinone) large subunit: EXE58_03260, EXE58_03275.
Acetaldehyde <=> Acetate. Acetaldehyde + NAD+ + H2O <=> Acetate + NADH + H+ (R00710, EC 1.2.1.3). Catalysed by aldehyde dehydrogenase (NAD+): EXE58_12720.
Fumarate + Acetoacetate <=> 4-Fumarylacetoacetate. Acetoacetate + Fumarate <=> 4-Fumarylacetoacetate + H2O (R01364, EC 3.7.1.2). Catalysed by fumarylacetoacetase: fahA (EXE58_04935).
(S)-Malate <=> Glyoxylate. (S)-Malate + CoA <=> Acetyl-CoA + H2O + Glyoxylate (R00472, EC 2.3.3.9). Catalysed by malate synthase: aceB (EXE58_12340).
Pyruvate <=> Phosphoenolpyruvate. ATP + Pyruvate <=> ADP + Phosphoenolpyruvate (R00200, EC 2.7.1.40). Catalysed by pyruvate kinase: pyk (EXE58_16325).
Phosphoenolpyruvate <=> Enolpyruvoyl-2-diphospho-5'-guanosine. Phosphoenolpyruvate + GTP <=> Enolpyruvoyl-2-diphospho-5'-guanosine + Diphosphate (R12646, EC 2.7.7.105). Catalysed by 2-phospho-L-lactate/phosphoenolpyruvate guanylyltransferase: EXE58_01085, EXE58_11170.

This pathway is Microbial metabolism in diverse environments - Nocardioides seonyuensis.
KEGG pathway nsn01120
Class: Pathway map
